Murein Biosynthesis in Rhizobium rhizosphaerae MH17
Subsystem of EMBL GEMs Rhizobium rhizosphaerae MH17, a genome-scale metabolic model of Rhizobium rhizosphaerae MH17. It holds 11 reactions and 9 genes.
The model file names no subsystems; reactions are grouped by the subsystem or pathway that their identifiers have in BiGG, VMH, KEGG or MetaCyc, so a group may be only a fragment of its pathway.

1. Murein D,D-carboxypeptidase (murein5p3p) (periplasm) (MDDCP5pp), EC 3.4.16.4
   H2O + Two linked disacharide pentapeptide and tripeptide murein units (uncrosslinked, middle of chain) → D-Alanine + Two linked disacharide tetrapeptide and tripeptide murein units (uncrosslinked, middle of chain)  (periplasm)
   Genes: WP_075634904.1 or WP_075636099.1 or WP_075636322.1

2. Murein polymerizing transglycosylase (MPTG)
   2 Undecaprenyl-diphospho-N-acetylmuramoyl-(N-acetylglucosamine)-L-ala-D-glu-meso-2,6-diaminopimeloyl-D-ala-D-ala [cytosol] → 2 H+ [cytosol] + 2 Undecaprenyl diphosphate [cytosol] + Two linked disacharide pentapeptide murein units (uncrosslinked, middle of chain) [periplasm]
   Genes: WP_075633542.1 or WP_075634968.1 or WP_075637184.1 or WP_078057922.1 or (WP_075636610.1 and WP_078057922.1)

3. Murein crosslinking transpeptidase 1A:(A2pm->D-ala) (periplasm) (MCTP1App)
   Two linked disacharide pentapeptide murein units (uncrosslinked, middle of chain) → D-Alanine + Two disacharide linked murein units, pentapeptide crosslinked tetrapeptide (A2pm->D-ala) (middle of chain)  (periplasm)

4. Murein D,D-carboxypeptidase (murein5px4p) (periplasm) (MDDCP1pp), EC 3.4.16.4
   H2O + Two disacharide linked murein units, pentapeptide crosslinked tetrapeptide (A2pm->D-ala) (middle of chain) → D-Alanine + Two disacharide linked murein units, tetrapeptide corsslinked tetrapeptide (A2pm->D-ala) (middle of chain)  (periplasm)
   Genes: WP_075634904.1 or WP_075636099.1 or WP_075636322.1

5. Murein crosslinking transpeptidase 1B:(A2pm->A2pm) (periplasm) (MCTP1Bpp)
   Two linked disacharide pentapeptide murein units (uncrosslinked, middle of chain) → D-Alanyl-D-alanine + Two disacharide linked murein units, pentapeptide corsslinked tripeptide (A2pm->A2pm) (middle of chain)  (periplasm)

6. Murein L,D-carboxypeptidase (murein5px3p) (periplasm) (MLDCP3App), EC 3.4.17.13
   H2O + Two disacharide linked murein units, pentapeptide corsslinked tripeptide (A2pm->A2pm) (middle of chain) → D-Alanyl-D-alanine + Two disacharide linked murein units, tripeptide crosslinked tripeptide (A2pm->A2pm) (middle of chain)  (periplasm)

7. Murein D,D-carboxypeptidase (murein5p5p) (periplasm) (MDDCP3pp), EC 3.4.16.4
   H2O + Two linked disacharide pentapeptide murein units (uncrosslinked, middle of chain) → D-Alanine + Two linked disacharide pentapeptide and tetrapeptide murein units (uncrosslinked, middle of chain)  (periplasm)
   Genes: WP_075634904.1 or WP_075636099.1 or WP_075636322.1

8. Murein D,D-carboxypeptidase (murein5p4p) (periplasm) (MDDCP4pp), EC 3.4.16.4
   H2O + Two linked disacharide pentapeptide and tetrapeptide murein units (uncrosslinked, middle of chain) → D-Alanine + Two linked disacharide tetrapeptide murein units (uncrosslinked, middle of chain)  (periplasm)
   Genes: WP_075634904.1 or WP_075636099.1 or WP_075636322.1

9. Murein polymerizing transglycosylase 2 (three linked units) (MPTG2)
   Undecaprenyl-diphospho-N-acetylmuramoyl-(N-acetylglucosamine)-L-ala-D-glu-meso-2,6-diaminopimeloyl-D-ala-D-ala [cytosol] + Two linked disacharide pentapeptide murein units (uncrosslinked, middle of chain) [periplasm] → H+ [cytosol] + Undecaprenyl diphosphate [cytosol] + Three linked disacharide pentapeptide murein units (uncrosslinked, middle of chain) [periplasm]
   Genes: WP_075634293.1 or WP_078057922.1 or (WP_075636610.1 and WP_078057922.1)

10. Murein crosslinking transpeptidase 1A:(A2pm->D-ala) (periplasm) (MCTP2App)
   Three linked disacharide pentapeptide murein units (uncrosslinked, middle of chain) → 2 D-Alanine + Three disacharide linked murein units (pentapeptide crosslinked tetrapeptide (A2pm->D-ala) tetrapeptide corsslinked tetrapeptide (A2pm->D-ala)) (middle of chain)  (periplasm)

11. Murein D,D-carboxypeptidase (murein5px4px4p) (periplasm) (MDDCP2pp), EC 3.4.16.4
   H2O + Three disacharide linked murein units (pentapeptide crosslinked tetrapeptide (A2pm->D-ala) tetrapeptide corsslinked tetrapeptide (A2pm->D-ala)) (middle of chain) → D-Alanine + Three disacharide linked murein units (tetrapeptide crosslinked tetrapeptide (A2pm->D-ala) & tetrapeptide corsslinked tetrapeptide (A2pm->D-ala)) (middle of chain)  (periplasm)
   Genes: WP_075634904.1 or WP_075636099.1 or WP_075636322.1

Genes: WP_075634904.1, WP_075636099.1, WP_075636322.1, WP_075633542.1, WP_075634968.1, WP_075637184.1, WP_078057922.1, WP_075636610.1, WP_075634293.1